Pentose phosphate pathway in Bifidobacterium scardovii JCM 12489 DSM 13734
Subsystem of EMBL GEMs Bifidobacterium scardovii JCM 12489 DSM 13734, a genome-scale metabolic model of Bifidobacterium scardovii JCM 12489 DSM 13734. It holds 8 reactions and 8 genes.
The model file names no subsystems; reactions are grouped by the subsystem or pathway that their identifiers have in BiGG, VMH, KEGG or MetaCyc, so a group may be only a fragment of its pathway.

- D-Glucose 6-phosphate + NADP+ ⇌ 6-phospho-D-glucono-1,5-lactone + H+ + NADPH in the cytosol. Glucose 6-phosphate dehydrogenase (EC 1.1.1.49), encoded by zwf.
- 6-phospho-D-glucono-1,5-lactone + H2O → 6-Phospho-D-gluconate + H+ in the cytosol. 6-phosphogluconolactonase (EC 3.1.1.31), encoded by pgl.
- 6-Phospho-D-gluconate + NADP+ → CO2 + NADPH + D-Ribulose 5-phosphate in the cytosol. Phosphogluconate dehydrogenase (EC 1.1.1.44), encoded by gnd or WP_033517711.1.
- D-Ribulose 5-phosphate ⇌ D-Xylulose 5-phosphate in the cytosol. Ribulose 5-phosphate 3-epimerase (EC 5.1.3.1), encoded by rpe.
- Alpha-D-Ribose 5-phosphate + D-Xylulose 5-phosphate ⇌ Glyceraldehyde 3-phosphate + Sedoheptulose 7-phosphate in the cytosol. Transketolase (EC 2.2.1.1), encoded by tkt.
- Glyceraldehyde 3-phosphate + Sedoheptulose 7-phosphate ⇌ D-Erythrose 4-phosphate + D-Fructose 6-phosphate in the cytosol. Transaldolase (EC 2.2.1.2), encoded by tal.
- D-Erythrose 4-phosphate + D-Xylulose 5-phosphate ⇌ D-Fructose 6-phosphate + Glyceraldehyde 3-phosphate in the cytosol. Transketolase (EC 2.2.1.1), encoded by tkt.
- Alpha-D-Ribose 5-phosphate ⇌ D-Ribulose 5-phosphate in the cytosol. Ribose-5-phosphate isomerase (EC 5.3.1.6), encoded by rpiA.